4-hydroxyphenylacetate degradation in an organism or community that the file does not name
Subsystem of Generated from BioCyc Pathway/Genome Database (SMRUCC/GCModeller), a genome-scale metabolic model of an organism or community that the file does not name. It holds 7 reactions and 2 genes.

reaction | equation | compartment | EC | gene rule | PMID
RXN-8505: 4 HPA 3-hydroxylase | 4-hydroxyphenylacetate + oxygen + FADH2 → H+ + 3,4-dihydroxyphenylacetate + H2O + FAD | CCO-CYTOSOL | 1.14.14.9 | XC_3022 | -
_1.13.11.15-RXN: 1.13.11.15-RXN | oxygen + 3,4-dihydroxyphenylacetate → H+ + 2-hydroxy-5-carboxymethylmuconate semialdehyde | CCO-CYTOSOL | 1.13.11.15 | - | -
CHMS-DEHYDROGENASE-RXN: 5-carboxymethyl-2-hydroxymuconic-semialdehyde:NAD+ oxidoreductase | 2-hydroxy-5-carboxymethylmuconate semialdehyde + NAD+ + H2O → 2 H+ + 5-carboxymethyl-2-hydroxymuconate + NADH | CCO-CYTOSOL | 1.2.1.60 | XC_0104 | -
_5.3.3.10-RXN: 5.3.3.10-RXN | 5-carboxymethyl-2-hydroxymuconate → 5-carboxy-2-oxohept-3-enedioate | CCO-CYTOSOL | 5.3.3.10 | - | -
CARBOXY-OXOHEPT-ENEDIOATE-DECARBOXY-RXN: 5-Oxopent-3-ene-1,2,5-tricarboxylate carboxy-lyase | H+ + 5-carboxy-2-oxohept-3-enedioate → 2-hydroxyhepta-2,4-dienedioate + CO2 | CCO-CYTOSOL | 4.1.1.68 | - | -
HYDROXYHEPTA-DIENEDIOATE-HYDROXY-RXN: rxn02882 | 2-hydroxyhepta-2,4-dienedioate + H2O → 2-keto-4-hydroxypimelate | CCO-CYTOSOL | 4.2.1.- | - | -
_4-HYDROXY-2-KETOPIMELATE-LYSIS-RXN: 4-HYDROXY-2-KETOPIMELATE-LYSIS-RXN | 2-keto-4-hydroxypimelate → succinate semialdehyde + pyruvate | CCO-CYTOSOL | 4.1.2.52 | - | -